One subsystem of Lactobacillus taiwanensis strain 114e (Tjmoutinho/Lactobacillus), a genome-scale metabolic model of Lactobacillus taiwanensis: 9 reactions and 9 genes.
The model file names no subsystems; reactions are grouped by the subsystem or pathway that their identifiers have in BiGG, VMH, KEGG or MetaCyc, so a group may be only a fragment of its pathway.

- ATP + Mevalonic acid ⇌ ADP + H+ + 5-phosphomevalonate in the cytosol. ATP:(R)-mevalonate 5-phosphotransferase (EC 2.7.1.36), encoded by 508451_._14_._peg_._1111 or 508451_._14_._peg_._436.
- ATP + H+ + 5-phosphomevalonate ⇌ ADP + 5-diphosphomevalonate in the cytosol. ATP:(R)-5-phosphomevalonate phosphotransferase (EC 2.7.4.2), encoded by 508451_._14_._peg_._1109.
- ATP + 5-diphosphomevalonate → ADP + Phosphate + CO2 + Isopentenyldiphosphate in the cytosol. ATP:(R)-5-diphosphomevalonate carboxy-lyase (adding ATP; isopentenyl-diphosphate-forming) (EC 4.1.1.33), encoded by 508451_._14_._peg_._1110.
- Isopentenyldiphosphate + Farnesyldiphosphate → PPi + H+ + Geranylgeranyl diphosphate in the cytosol. trans,trans-Farnesyl-diphosphate:isopentenyl-diphosphate farnesyltranstransferase (EC 2.5.1.29), encoded by 508451_._14_._peg_._1776.
- Isopentenyldiphosphate ⇌ DMAPP in the cytosol. Isopentenyl-diphosphate delta3-delta2-isomerase (EC 5.3.3.2), encoded by 508451_._14_._peg_._1108.
- Isopentenyldiphosphate + DMAPP → PPi + H+ + Geranyldiphosphate in the cytosol. Dimethylallyl-diphosphate:isopentenyl-diphosphate (EC 2.5.1.1), encoded by 508451_._14_._peg_._885.
- Isopentenyldiphosphate + Geranyldiphosphate → PPi + H+ + Farnesyldiphosphate in the cytosol. Geranyl-diphosphate:isopentenyl-diphosphate geranyltrans-transferase (EC 2.5.1.10), encoded by 508451_._14_._peg_._885 or 508451_._14_._peg_._885.
- 8 Isopentenyldiphosphate + Farnesyldiphosphate ⇌ 8 PPi + 8 H+ + Bactoprenyl diphosphate in the cytosol. Undecaprenyl diphosphate synthase (EC 2.5.1.31), encoded by 508451_._14_._peg_._936.
- 2 NAD + CoA + Mevalonic acid ⇌ 2 NADH + 2 H+ + HMG-CoA in the cytosol. (R)-Mevalonate:NAD+ oxidoreductase (CoA-acetylating) (EC 1.1.1.88), encoded by 508451_._14_._peg_._610.

Subsystem: Terpenoid backbone biosynthesis